Malus_domestica_SEED_model (dengxiao01/model_contorl): Lysine biosynthesis
Organism: Malus domestica
5 reactions and 11 genes.
The model file names no subsystems; reactions are grouped by the subsystem or pathway that their identifiers have in BiGG, VMH, KEGG or MetaCyc, so a group may be only a fragment of its pathway.

reaction | equation | compartment | EC | gene rule | PMID
rxn01974_d0: LL-2,6-Diaminoheptanedioate 2-epimerase | LL-2,6-Diaminopimelate <-> meso-2,6-Diaminopimelate | stroma_0 | 5.1.1.7 | MDP0000300163 or MDP0000338365 or MDP0000195636 or MDP0000161533 or MDP0000215409 or MDP0000182066 | -
rxn00313_d0: meso 2 6 diaminoheptanedioate carboxy lyase L lysine forming d0 | H+ + meso-2,6-Diaminopimelate -> CO2 + L-Lysine | stroma_0 | 4.1.1.20 | MDP0000160102 | -
rxn07441_d0: LL-2,6-diaminoheptanedioate:2-oxoglutarate aminotransferase | 2-Oxoglutarate + LL-2,6-Diaminopimelate <-> H2O + L-Glutamate + H+ + tetrahydrodipicolinate | stroma_0 | 2.6.1.83 | MDP0000135199 or MDP0000254473 or MDP0000192847 | -
rxn02928_d0: 2,3,4,5-Tetrahydrodipicolinate:NAD+ oxidoreductase | NAD + tetrahydrodipicolinate <-> NADH + H+ + Dihydrodipicolinate | stroma_0 | 1.3.1.26 | MDP0000288458 | -
rxn02929_d0: 2,3,4,5-Tetrahydrodipicolinate:NADP+ oxidoreductase | NADP + tetrahydrodipicolinate <-> NADPH + H+ + Dihydrodipicolinate | stroma_0 | 1.3.1.26 | MDP0000288458 | -